Organism: Porphyromonas uenonis 60-3
Category: Metabolite Pathway / Metabolic
Propagated by homology from SMP0002039

## Summary
The process of oleic acid B-oxidation starts with a 2-trans,5-cis-tetradecadienoyl-CoA that can be either be processed by an enoyl-CoA hydratase by interacting with a water molecules resulting in a 3-hydroxy-5-cis-tetradecenoyl-CoA, which can be oxidized in the fatty acid beta-oxidation. On the other hand 2-trans,5-cis-tetradecadienoyl-CoA can become a 3-trans,5-cis-tetradecadienoyl-CoA through a isomerase. This results interact with a water molecule through a acyl-CoA thioesterase resulting in a hydrogen ion, a coenzyme A and a 3,5-tetradecadienoate

Pathway: Oleic Acid Oxidation (SMP0463789)